Purine metabolism in an organism or community that the file does not name
Subsystem of ixeh674 (xw685813-arch/ecixeh674), a genome-scale metabolic model of an organism or community that the file does not name. It holds 61 reactions and 45 genes.
The model file names no subsystems; reactions are grouped by the subsystem or pathway that their identifiers have in BiGG, VMH, KEGG or MetaCyc, so a group may be only a fragment of its pathway.

1. ATP:AMP phosphotransferase (rxn00097_c0), EC 2.7.4.3
   ATP + AMP + H+ <=> 2 ADP  (cytosol)
   Genes: Ethha_0388

2. ATP:dAMP phosphotransferase (rxn01127_c0), EC 2.7.4.3, 2.7.4.11
   ATP + H+ + dAMP <=> ADP + dADP  (cytosol)
   Genes: Ethha_0388

3. ATP:dADP phosphotransferase (rxn00839_c0), EC 2.7.4.6
   ATP + dADP <=> ADP + dATP  (cytosol)
   Genes: Ethha_1466

4. dATP:pyruvate 2-O-phosphotransferase (rxn00840_c0), EC 2.7.1.40
   Pyruvate + dATP <=> Phosphoenolpyruvate + H+ + dADP  (cytosol)
   Genes: Ethha_0305

5. dGTP:pyruvate 2-O-phosphotransferase (rxn01354_c0), EC 2.7.1.40
   Pyruvate + dGTP <=> Phosphoenolpyruvate + H+ + dGDP  (cytosol)
   Genes: Ethha_0305

6. ATP:(d)GMP phosphotransferase (rxn01509_c0), EC 2.7.4.8, 2.7.4.12
   ATP + H+ + dGMP <=> ADP + dGDP  (cytosol)
   Genes: Ethha_2118

7. ATP:dGDP phosphotransferase (rxn01353_c0), EC 2.7.4.6
   ATP + dGDP <=> ADP + dGTP  (cytosol)
   Genes: Ethha_1466

8. 2'-Deoxyguanosine 5'-triphosphate diphosphohydrolase (rxn01351_c0), EC 3.6.1.-, 3.6.1.19
   H2O + dGTP => PPi + 2 H+ + dGMP  (cytosol)
   Genes: Ethha_0346

9. 2'-Deoxyguanosine 5'-monophosphate phosphohydrolase (rxn01445_c0), EC 3.1.3.5
   H2O + dGMP => Phosphate + Deoxyguanosine  (cytosol)
   Genes: (Ethha_2299 and Ethha_0998) or Ethha_2678

10. Deoxyguanosine:orthophosphate ribosyltransferase (rxn01446_c0), EC 2.4.2.1, 2.4.2.4
   Phosphate + Deoxyguanosine <=> Guanine + deoxyribose-1-phosphate  (cytosol)
   Genes: Ethha_0345

11. GMP:diphosphate 5-phospho-alpha-D-ribosyltransferase (rxn00915_c0), EC 2.4.2.7, 2.4.2.8, 2.4.2.22
   PRPP + Guanine => PPi + H+ + GMP  (cytosol)
   Genes: Ethha_2281

12. ATP:GMP phosphotransferase (rxn00239_c0), EC 2.7.4.8
   ATP + H+ + GMP <=> ADP + GDP  (cytosol)
   Genes: Ethha_2118 or Ethha_1473

13. Guanosine 5'-monophosphate phosphohydrolase (rxn00913_c0), EC 3.1.3.5
   H2O + GMP => Phosphate + Guanosine  (cytosol)
   Genes: (Ethha_2299 and Ethha_0998) or Ethha_2678

14. guanosine:phosphate alpha-D-ribosyltransferase (rxn01548_c0), EC 2.4.2.1, 2.4.2.15
   Phosphate + Guanosine <=> Guanine + Ribose 1-phosphate  (cytosol)
   Genes: Ethha_0345

15. inosine:phosphate alpha-D-ribosyltransferase (rxn01358_c0), EC 2.4.2.1, 2.4.2.15
   Phosphate + Inosine <=> HYXN + Ribose 1-phosphate  (cytosol)
   Genes: Ethha_0345

16. IMP:diphosphate phospho-D-ribosyltransferase (rxn00836_c0), EC 2.4.2.8
   PRPP + HYXN => PPi + H+ + IMP  (cytosol)
   Genes: Ethha_2281

17. IMP:L-aspartate ligase (GDP-forming) (rxn00838_c0), EC 6.3.4.4
   GTP + L-Aspartate + IMP => Phosphate + GDP + 2 H+ + Adenylosuccinate  (cytosol)
   Genes: Ethha_1973

18. N6-(1,2-dicarboxyethyl)AMP AMP-lyase (fumarate-forming) (rxn00800_c0), EC 4.3.2.2
   Adenylosuccinate <=> AMP + Fumarate  (cytosol)
   Genes: Ethha_2687 or Ethha_2687

19. 1-(5'-Phosphoribosyl)-5-amino-4-(N-succinocarboxamide)-imidazole AMP-lyase (rxn03136_c0), EC 4.3.2.2
   SAICAR <=> H+ + Fumarate + AICAR  (cytosol)
   Genes: Ethha_2687

20. 10-Formyltetrahydrofolate:5'-phosphoribosyl-5-amino-4-imidazolecarboxamide formyltransferase (rxn03137_c0), EC 2.1.2.3
   10-Formyltetrahydrofolate + AICAR <=> Tetrahydrofolate + FAICAR  (cytosol)
   Genes: Ethha_0197

21. 10-Formyltetrahydrofolate:5'-phosphoribosylglycinamide formyltransferase (rxn03004_c0), EC 2.1.2.2
   10-Formyltetrahydrofolate + GAR <=> H+ + Tetrahydrofolate + N-Formyl-GAR  (cytosol)
   Genes: Ethha_0192

22. 5'-Phosphoribosylformylglycinamide:L-glutamine amido-ligase (ADP-forming) (rxn03084_c0), EC 6.3.5.3
   H2O + ATP + L-Glutamine + N-Formyl-GAR => ADP + Phosphate + L-Glutamate + H+ + 5'-Phosphoribosylformylglycinamidine  (cytosol)
   Genes: Ethha_1145

23. 2-(Formamido)-N1-(5-phosphoribosyl)acetamidine cyclo-ligase (ADP-forming) (rxn02937_c0), EC 6.3.3.1
   ATP + 5'-Phosphoribosylformylglycinamidine => ADP + Phosphate + H+ + AIR  (cytosol)
   Genes: Ethha_0191

24. IMP 1,2-hydrolase (decyclizing) (rxn00832_c0), EC 3.5.4.10, 2.1.2.3
   H2O + IMP <=> FAICAR  (cytosol)
   Genes: Ethha_0197

25. 1-(5'-Phosphoribosyl)-5-amino-4-imidazolecarboxamide:pyrophosphate phosphoribosyltransferase (rxn03039_c0), EC 2.4.2.7
   PPi + H+ + AICAR <=> PRPP + 5-Amino-4-imidazolecarboxyamide  (cytosol)
   Genes: Ethha_2090

26. 5-phosphoribosylamine:diphosphate phospho-alpha-D-ribosyltransferase (glutamate-amidating) (rxn00790_c0), EC 2.4.2.14
   H2O + L-Glutamine + PRPP => PPi + L-Glutamate + H+ + 5-Phosphoribosylamine  (cytosol)
   Genes: Ethha_0190

27. 5-Phospho-D-ribosylamine:glycine ligase (ADP-forming) (rxn02895_c0), EC 6.3.4.13
   ATP + Glycine + 5-Phosphoribosylamine => ADP + Phosphate + H+ + GAR  (cytosol)
   Genes: Ethha_0198

28. AMP:diphosphate phospho-D-ribosyltransferase (rxn00139_c0), EC 2.4.2.7, 2.4.2.8
   PRPP + Adenine => PPi + AMP + H+  (cytosol)
   Genes: Ethha_2090

29. XMP:pyrophosphate phosphoribosyltransferase (rxn01544_c0), EC 2.4.2.8, 2.4.2.22
   PRPP + XAN => PPi + H+ + XMP  (cytosol)
   Genes: Ethha_0830

30. Xanthosine-5'-phosphate:L-glutamine amido-ligase (AMP-forming) (rxn00917_c0), EC 6.3.5.2
   H2O + ATP + L-Glutamine + XMP => PPi + AMP + L-Glutamate + 3 H+ + GMP  (cytosol)
   Genes: Ethha_1704 or Ethha_1704

31. IMP:NAD+ oxidoreductase (rxn00834_c0), EC 1.1.1.205
   H2O + NAD + IMP <=> NADH + H+ + XMP  (cytosol)
   Genes: Ethha_0277

32. Xanthosine 5'-phosphate phosphohydrolase (rxn01961_c0), EC 3.1.3.5
   H2O + XMP => Phosphate + Xanthosine  (cytosol)
   Genes: (Ethha_2299 and Ethha_0998) or Ethha_2678

33. Xanthosine:orthophosphate ribosyltransferase (rxn01649_c0), EC 2.4.2.-, 2.4.2.1
   Phosphate + Xanthosine <=> XAN + Ribose 1-phosphate  (cytosol)
   Genes: Ethha_0345

34. Adenosine:phosphate alpha-D-ribosyltransferase (rxn01138_c0), EC 2.4.2.1
   Phosphate + Adenosine <=> Adenine + Ribose 1-phosphate  (cytosol)
   Genes: Ethha_0345

35. Adenine aminohydrolase (rxn00926_c0), EC 3.5.4.2
   H2O + H+ + Adenine => NH3 + HYXN  (cytosol)
   Genes: Ethha_0833

36. Deoxyinosine:orthophosphate ribosyltransferase (rxn01985_c0), EC 2.4.2.1, 2.4.2.4
   Phosphate + Deoxyinosine <=> HYXN + deoxyribose-1-phosphate  (cytosol)
   Genes: Ethha_0345

37. Deoxyadenosine:orthophosphate ribosyltransferase (rxn01859_c0), EC 2.4.2.1
   Phosphate + Deoxyadenosine <=> Adenine + deoxyribose-1-phosphate  (cytosol)
   Genes: Ethha_0345

38. Inosine 5'-monophosphate phosphohydrolase (rxn00831_c0), EC 3.1.3.5, 3.1.3.99
   H2O + IMP => Phosphate + Inosine  (cytosol)
   Genes: (Ethha_2299 and Ethha_0998) or Ethha_2678

39. ATP:GDP phosphotransferase (rxn00237_c0), EC 2.7.4.6
   ATP + GDP <=> ADP + GTP  (cytosol)
   Genes: Ethha_1466

40. ATP:IDP phosphotransferase (rxn00515_c0), EC 2.7.4.6
   ATP + IDP <=> ADP + ITP  (cytosol)
   Genes: Ethha_1466

41. Inosine 5'-triphosphate pyrophosphohydrolase (rxn00514_c0), EC 3.6.1.8, 3.6.1.-, 3.6.1.19
   H2O + ITP => PPi + 2 H+ + IMP  (cytosol)
   Genes: Ethha_0322

42. 2'-Deoxyadenosine 5'-monophosphate phosphohydrolase (rxn01507_c0), EC 3.1.3.5
   H2O + dAMP => Phosphate + Deoxyadenosine  (cytosol)
   Genes: (Ethha_2299 and Ethha_0998) or Ethha_2678

43. GTP phosphohydrolase (vesicle-releasing) (rxn00241_c0), EC 3.6.5.6, 3.6.1.15, 3.6.1.5, 3.6.5.1, 3.6.5.4, 3.6.5.2, 3.6.5.5, 3.6.5.3
   H2O + GTP => Phosphate + GDP + H+  (cytosol)
   Genes: Ethha_2109

44. guanosine-3',5'-bis(diphosphate) 3'-diphosphohydrolase (rxn00242_c0), EC 3.1.7.2
   H2O + Guanosine 3',5'-bis(diphosphate) => PPi + GDP  (cytosol)
   Genes: Ethha_0338

45. 2'-Deoxyguanosine 5'-diphosphate:oxidized-thioredoxin 2'-oxidoreductase (rxn05233_c0), EC 1.17.4.1
   GDP + trdrd => H2O + dGDP + trdox  (cytosol)
   Genes: Ethha_1328 and Ethha_0126 and Ethha_0611

46. Adenosine 5'-monophosphate phosphohydrolase (rxn00132_c0), EC 3.1.3.5
   H2O + AMP => Phosphate + Adenosine  (cytosol)
   Genes: Ethha_2299 and Ethha_0998

47. Urea amidohydrolase (rxn00101_c0), EC 3.5.1.5
   H2O + 2 H+ + Urea => CO2 + 2 NH3  (cytosol)
   Genes: (Ethha_2670 and Ethha_2671 and Ethha_2672) or (Ethha_2669 and Ethha_1604 and Ethha_2668 and Ethha_2667)

48. XTP pyrophosphohydrolase (rxn01962_c0), EC 3.6.1.-, 3.6.1.19, 3.6.1.66
   H2O + XTP => PPi + 2 H+ + XMP  (cytosol)
   Genes: Ethha_0322

49. ADPribose ribophosphohydrolase (rxn00775_c0), EC 3.6.1.21, 3.6.1.-, 3.6.1.53, 3.6.1.13
   H2O + ADPribose => AMP + 2 H+ + ribose-5-phosphate  (cytosol)
   Genes: Ethha_0918

50. 5-carboxyamino-1-(5-phospho-D-ribosyl)imidazole carboxymutase (rxn05115_c0), EC 5.4.99.18
   5-phosphoribosyl-5-carboxyaminoimidazole <=> 5'-Phosphoribosyl-4-carboxy-5-aminoimidazole  (cytosol)
   Genes: Ethha_0188

51. 1-(5-Phosphoribosyl)-5-amino-4-carboxyimidazole:L-aspartate ligase (ADP-forming) (rxn03147_c0), EC 6.3.2.6
   ATP + L-Aspartate + 5'-Phosphoribosyl-4-carboxy-5-aminoimidazole => ADP + Phosphate + H+ + SAICAR  (cytosol)
   Genes: Ethha_0189

52. ATP:GTP 3'-diphosphotransferase (rxn00303_c0), EC 2.7.6.5
   ATP + GTP => AMP + 2 H+ + Guanosine 5'-triphosphate,3'-diphosphate  (cytosol)
   Genes: Ethha_0338

53. 2'-Deoxyinosine-5'-triphosphate pyrophosphohydrolase (rxn02518_c0), EC 3.6.1.-, 3.6.1.19
   H2O + dITP => PPi + 2 H+ + dIMP  (cytosol)
   Genes: Ethha_0322

54. GTP diphosphohydrolase (diphosphate-forming) (rxn00301_c0), EC 3.6.1.8, 3.6.1.19
   H2O + GTP => PPi + 2 H+ + GMP  (cytosol)
   Genes: Ethha_0346

55. ATP diphosphohydrolase (diphosphate-forming) (rxn00063_c0), EC 3.6.1.8
   H2O + ATP => PPi + AMP + 2 H+  (cytosol)
   Genes: Ethha_0346

56. 2'-Deoxyadenosine 5'-triphosphate:oxydized-thioredoxin 2'-oxidoreductase (rxn05232_c0), EC 1.17.4.2
   ATP + trdrd => H2O + dATP + trdox  (cytosol)
   Genes: Ethha_2496

57. 2'-Deoxyguanosine 5'-triphosphate:oxydized-thioredoxin 2'-oxidoreductase (rxn05234_c0), EC 1.17.4.2
   GTP + trdrd => H2O + dGTP + trdox  (cytosol)
   Genes: Ethha_2496

58. GTP:pyruvate 2-O-phosphotransferase (rxn00304_c0), EC 2.7.1.40
   Pyruvate + GTP => GDP + Phosphoenolpyruvate + H+  (cytosol)
   Genes: Ethha_0305

59. rxn04457 (rxn04457_c0)
   5-Hydroxy-2-oxo-4-ureido-2,5-dihydro-1H-imidazole-5-carboxylate => CO2 + (R)-Allantoin  (cytosol)

60. ATP phosphohydrolase (protein-secreting) (rxn00062_c0), EC 3.6.1.15, 3.6.1.3, 3.6.1.5
   H2O + ATP => ADP + Phosphate + H+  (cytosol)
   Genes: Ethha_1823

61. ATP:sulfate adenylyltransferase (rxn00379_c0), EC 2.7.7.4
   ATP + Sulfate <=> PPi + APS  (cytosol)
   Genes: Ethha_0819 or Ethha_0343 or Ethha_1754

Genes: Ethha_0833, Ethha_0189, Ethha_1973, Ethha_2687, Ethha_0197, Ethha_0190, Ethha_0191, Ethha_1145, Ethha_0388, Ethha_2090, Ethha_2118, Ethha_0192, Ethha_1704, Ethha_2281, Ethha_1473, Ethha_0277, Ethha_0322, Ethha_1466, Ethha_2299, Ethha_0998, Ethha_2678, Ethha_2109, Ethha_0345, Ethha_0338, Ethha_0198, Ethha_1328, Ethha_0126, Ethha_0611, Ethha_2670, Ethha_2671, Ethha_2672, Ethha_2669, Ethha_1604, Ethha_2668, Ethha_2667, Ethha_0830, Ethha_0918, Ethha_0188, Ethha_0346, Ethha_2496, Ethha_0305, Ethha_1823, Ethha_0819, Ethha_0343, Ethha_1754